Pentose and glucuronate interconversions in Lacticaseibacillus rhamnosus
Subsystem of Lactobacillus rhamnosus strain 390_LRHA (Tjmoutinho/Lactobacillus), a genome-scale metabolic model of Lacticaseibacillus rhamnosus. It holds 16 reactions and 18 genes.
The model file names no subsystems; reactions are grouped by the subsystem or pathway that their identifiers have in BiGG, VMH, KEGG or MetaCyc, so a group may be only a fragment of its pathway.

1. L-ribulose-5-phosphate 4-epimerase, EC 5.1.3.4
   L-ribulose-5-phosphate <=> D-Xylulose5-phosphate  (cytosol)
   Genes: 47715__SBML_DOTjSBML_DOT__peg_._2950

2. ATP:D-xylulose 5-phosphotransferase, EC 2.7.1.17
   ATP + D-Lyxulose <=> ADP + H+ + D-Xylulose5-phosphate  (cytosol)
   Genes: 47715__SBML_DOTjSBML_DOT__peg_._2271 or 47715__SBML_DOTjSBML_DOT__peg_._360

3. ATP:D-ribulose 5-phosphotransferase, EC 2.7.1.16, 2.7.1.47
   ATP + D-Ribulose <=> ADP + H+ + D-Ribulose5-phosphate  (cytosol)
   Genes: 47715__SBML_DOTjSBML_DOT__peg_._1440

4. D-xylose aldose-ketose-isomerase, EC 5.3.1.5
   Xylose <=> D-Lyxulose  (cytosol)
   Genes: 47715__SBML_DOTjSBML_DOT__peg_._2525

5. UTP:alpha-D-glucose-1-phosphate uridylyltransferase, EC 2.7.7.9
   UTP + Glucose-1-phosphate <=> PPi + UDP-glucose  (cytosol)
   Genes: 47715__SBML_DOTjSBML_DOT__peg_._2964 or 47715__SBML_DOTjSBML_DOT__peg_._301

6. ATP:3-dehydro-L-gulonate 6-phosphotransferase, EC 2.7.1.53
   ATP + 3-Dehydro-L-gulonate <=> ADP + H+ + 3-keto-L-gulonate-6-phosphate  (cytosol)
   Genes: 47715__SBML_DOTjSBML_DOT__peg_._2228

7. D-Galacturonate aldose-ketose-isomerase, EC 5.3.1.12
   D-Galacturonate <=> D-Tagaturonate  (cytosol)
   Genes: 47715__SBML_DOTjSBML_DOT__peg_._2775

8. ATP:L-xylulose 1-phosphotransferase, EC 2.7.1.5
   ATP + L-Lyxulose <=> ADP + H+ + L-Xylulose 1-phosphate  (cytosol)
   Genes: (47715__SBML_DOTjSBML_DOT__peg_._1659 or 47715__SBML_DOTjSBML_DOT__peg_._1664) or 47715__SBML_DOTjSBML_DOT__peg_._2228

9. L-xylulose 1-phosphate glycolaldehyde-lyase (glycerone-phosphate-forming), EC 4.1.2.19
   L-Xylulose 1-phosphate <=> Glycerone-phosphate + Glycolaldehyde  (cytosol)
   Genes: 47715__SBML_DOTjSBML_DOT__peg_._686

10. L-ribulose-5-phosphate 3-epimerase, EC 5.-.-.-, 5.1.3.1, 5.1.3.22
   L-ribulose-5-phosphate <=> L-Xylulose 5-phosphate  (cytosol)
   Genes: 47715__SBML_DOTjSBML_DOT__peg_._1260 or 47715__SBML_DOTjSBML_DOT__peg_._1637

11. ATP:L-xylulose 5-phosphotransferase, EC 2.7.1.53
   ATP + L-Lyxulose <=> ADP + H+ + L-Xylulose 5-phosphate  (cytosol)
   Genes: 47715__SBML_DOTjSBML_DOT__peg_._2228

12. D-Mannonate:NAD+ 5-oxidoreductase, EC 1.1.1.57
   NAD + D-Mannonate <=> NADH + H+ + D-Fructuronate  (cytosol)
   Genes: 47715__SBML_DOTjSBML_DOT__peg_._2777

13. D-glucuronate aldose-ketose-isomerase, EC 5.3.1.12
   Glucuronate <=> D-Fructuronate  (cytosol)
   Genes: 47715__SBML_DOTjSBML_DOT__peg_._2775

14. L-Arabitol:NADP+ 1-oxidoreductase, EC 1.1.1.21
   NADP + L-Lyxitol <=> NADPH + H+ + L-Arabinose  (cytosol)
   Genes: 47715__SBML_DOTjSBML_DOT__peg_._519

15. L-Arabinose aldose-ketose-isomerase, EC 5.3.1.4
   L-Arabinose <=> L-Ribulose  (cytosol)
   Genes: 47715__SBML_DOTjSBML_DOT__peg_._943

16. D-mannonate hydro-lyase, EC 4.2.1.8
   D-Mannonate => H2O + 2-keto-3-deoxygluconate  (cytosol)
   Genes: 47715__SBML_DOTjSBML_DOT__peg_._2776